De Novo Triacylglycerol Biosynthesis TG(14:1(9Z)/15:0/18:0) (SMP0073118, PW074134)

Organism: Bos taurus
Category: Metabolite Pathway / Metabolic

Description
A triglyceride (TG, triacylglycerol, TAG, or triacylglyceride) is an ester derived from glycerol and three fatty acids. Triglycerides are the main constituents of body fat in humans and other animals, as well as vegetable fat. They are also present in the blood to enable the bidirectional transference of adipose fat and blood glucose from the liver, and are a major component of human skin oils (Wikipedia). De novo biosynthesis of triglycerides is also known as the phosphatidic acid pathway, and it is mainly associated with the liver and adipose tissue. All membrane-localized enzymes are coloured dark green in the image. First, dihydroxyacetone phosphate (or glycerone phosphate) from glycolysis is used by the cytosolic enzyme glycerol-3-phosphate dehydrogenase [NAD(+)] to synthesize sn-glycerol 3-phosphate. Second, the mitochondrial outer membrane enzyme glycerol-3-phosphate acyltransferase esterifies an acyl-group to the sn-1 position of sn-glycerol 3-phosphate to form 1-acyl-sn-glycerol 3-phosphate (lysophosphatidic acid or LPA). The next three steps are localized to the endoplasmic reticulum membrane. The enzyme 1-acyl-sn-glycerol-3-phosphate acyltransferase converts LPA into phosphatidic acid (1,2-diacyl-sn-glycerol 3-phosphate) by esterifying an acyl-group to the sn-2 position of the glycerol backbone. Next, magnesium-dependent phosphatidate phosphatase catalyzes the conversion of phosphatidic acid into diacylglycerol. Last, the enzyme diacylglycerol O-acyltransferase synthesizes triacylglycerol from diacylglycerol and a fatty acyl-CoA.

Reactions and transport
1. NADH + Dihydroxyacetone phosphate + Hydrogen Ion => NAD + Glycerol 3-phosphate; catalyst: Glycerol-3-phosphate dehydrogenase [NAD(+)], cytoplasmic (GPD1)
2. Myristoleoyl-CoA + Glycerol 3-phosphate => Coenzyme A + LPA(14:1(9Z)/0:0); catalyst: Dihydroxyacetone phosphate acyltransferase (GNPAT)
3. Transport: LPA(14:1(9Z)/0:0) [Mitochondrial Outer Membrane] => LPA(14:1(9Z)/0:0) [Endoplasmic Reticulum Membrane]
4. Pentadecanoyl-CoA + LPA(14:1(9Z)/0:0) => Coenzyme A + PA(14:1(9Z)/15:0); catalyst: 1-acyl-sn-glycerol-3-phosphate acyltransferase alpha (AGPAT1)
5. Water + PA(14:1(9Z)/15:0) => DG(14:1(9Z)/15:0/0:0) + Phosphate; catalyst: Lipin 1 (LPIN1)
6. Stearoyl-CoA + DG(14:1(9Z)/15:0/0:0) => Coenzyme A + TG(14:1(9Z)/15:0/18:0); catalyst: Diacylglycerol O-acyltransferase 1 (DGAT1)

Linked pathways
Glycolysis via Dihydroxyacetone phosphate

Proteins
Glycerol-3-phosphate dehydrogenase [NAD(+)], cytoplasmic (GPD1, Q5EA88); Dihydroxyacetone phosphate acyltransferase (GNPAT, A4IF87); Lipin 1 (LPIN1, E1BPE8); Diacylglycerol O-acyltransferase 1 (DGAT1, Q8MK44); 1-acyl-sn-glycerol-3-phosphate acyltransferase alpha (AGPAT1, Q95JH2)

Metabolites
Coenzyme A; DG(14:1(9Z)/15:0/0:0); Dihydroxyacetone phosphate; Glycerol 3-phosphate; Hydrogen Ion; LPA(14:1(9Z)/0:0); Myristoleoyl-CoA; NAD; NADH; PA(14:1(9Z)/15:0); Pentadecanoyl-CoA; Phosphate; Stearoyl-CoA; TG(14:1(9Z)/15:0/18:0); Water

References
PMID 8944226, PMID 16305752, PMID 11860120, PMID 19393038, PMID 11827942, PMID 12077321